A KEGG organism pathway
Organism: Rhizobium rhizogenes K599 (Prokaryotes > Bacteria > Alphaproteobacteria > Rhizobium) (part 8 of 9)
Projected from a reference pathway through KEGG orthologs, so not all of it need apply to this organism.

Further reactions
Indole-3-acetaldehyde <=> Indole-3-acetate. Indole-3-acetaldehyde + NAD+ + H2O <=> Indole-3-acetate + NADH + H+ (R02678, EC 1.2.1.3). Catalysed by aldehyde dehydrogenase (NAD+): B0909_13540, B0909_21660.
L-Tryptophan <=> (Indol-3-yl)acetamide. L-Tryptophan + Oxygen <=> (Indol-3-yl)acetamide + CO2 + H2O (R00679, EC 1.13.12.3). Catalysed by tryptophan 2-monooxygenase: B0909_24545.
3-Oxoadipyl-CoA <=> 3-Oxoadipate. Succinyl-CoA + 3-Oxoadipate <=> Succinate + 3-Oxoadipyl-CoA (R02990, EC 2.8.3.6). Catalysed by 3-oxoadipate CoA-transferase, alpha subunit: B0909_14795; 3-oxoadipate CoA-transferase, beta subunit: B0909_14790.
3-Oxoadipate <=> 2-Maleylacetate. 3-Oxoadipate + NAD+ <=> 2-Maleylacetate + NADH + H+ (R02988, EC 1.3.1.32). Catalysed by maleylacetate reductase: B0909_00300.
3-Oxoadipate <=> 2-Maleylacetate. 3-Oxoadipate + NADP+ <=> 2-Maleylacetate + NADPH + H+ (R02989, EC 1.3.1.32). Catalysed by maleylacetate reductase: B0909_00300.
3-Hydroxyanthranilate <=> Cinnavalininate. 2 3-Hydroxyanthranilate + 4 Oxygen <=> Cinnavalininate + 2 Superoxide + 2 Hydrogen peroxide + 2 H+ (R02670, EC 1.11.1.21). Catalysed by catalase-peroxidase: katG.
Nicotinate D-ribonucleotide <=> Nicotinate. Nicotinate D-ribonucleotide + Diphosphate + ADP + Orthophosphate <=> Nicotinate + 5-Phospho-alpha-D-ribose 1-diphosphate + ATP + H2O + H+ (R01724, EC 6.3.4.21). Catalysed by nicotinate phosphoribosyltransferase: pncB (B0909_12440).
Nicotinate <=> Nicotinamide. Nicotinamide + H2O <=> Nicotinate + Ammonia (R01268, EC 3.5.1.19). Catalysed by nicotinamidase/pyrazinamidase: B0909_02740.
Nicotinate D-ribonucleotide <=> Deamino-NAD+. Deamino-NAD+ + H2O <=> AMP + Nicotinate D-ribonucleotide (R03004, EC 3.6.1.22, 3.6.1.9). Catalysed by NAD+ diphosphatase: B0909_13000; nucleoside triphosphate diphosphatase: B0909_06290.
Nicotinate D-ribonucleotide <=> Nicotinate D-ribonucleoside. Nicotinate D-ribonucleotide + H2O <=> Nicotinate D-ribonucleoside + Orthophosphate (R03346, EC 3.1.3.5). Catalysed by 5'/3'-nucleotidase: surE; 5'-nucleotidase / UDP-sugar diphosphatase: B0909_19710.
Nicotinate D-ribonucleoside <=> Nicotinate. Nicotinate D-ribonucleoside + Orthophosphate <=> Nicotinate + alpha-D-Ribose 1-phosphate + H+ (R02295, EC 2.4.2.1). Catalysed by purine-nucleoside phosphorylase: B0909_12830.
NAD+ <=> NADP+. ATP + NAD+ <=> ADP + NADP+ (R00104, EC 2.7.1.23). Catalysed by NAD+ kinase: B0909_06670.
NAD+ <=> NADP+. NADPH + NAD+ <=> NADP+ + NADH (R00112, EC 1.6.1.1). Catalysed by NAD(P) transhydrogenase: B0909_04730.
NAD+ <=> NADP+. NADPH + NAD+ + H+ <=> NADP+ + NADH + H+ (R13176, EC 7.1.1.1). Catalysed by proton-translocating NAD(P)+ transhydrogenase subunit alpha: B0909_00465; proton-translocating NAD(P)+ transhydrogenase subunit beta: B0909_00460.
dGDP <=> dGTP. dGTP + Pyruvate <=> dGDP + Phosphoenolpyruvate (R01858, EC 2.7.1.40). Catalysed by pyruvate kinase: pyk.
dGDP <=> dGMP. ATP + dGMP <=> ADP + dGDP (R02090, EC 2.7.4.8). Catalysed by guanylate kinase: B0909_07860.
dCDP <=> dCMP. ATP + dCMP <=> ADP + dCDP (R01665, EC 2.7.4.25). Catalysed by CMP/dCMP kinase: B0909_17240.
Links Enzyme N6-(lipoyl)lysine + 4-Methyl-2-oxopentanoate and [Dihydrolipoyllysine-residue (2-methylpropanoyl)transferase] S-(3-methylbutanoyl)dihydrolipoyllysine. 4-Methyl-2-oxopentanoate + Enzyme N6-(lipoyl)lysine <=> [Dihydrolipoyllysine-residue (2-methylpropanoyl)transferase] S-(3-methylbutanoyl)dihydrolipoyllysine + CO2 (R01702, EC 1.2.4.4). Catalysed by 2-oxoisovalerate dehydrogenase E1 component subunit alpha: B0909_21265; 2-oxoisovalerate dehydrogenase E1 component subunit beta: B0909_21270.
L-Alanine <=> D-Alanine (R00401, EC 5.1.1.1). Catalysed by alanine racemase: alr (B0909_07965), alr (B0909_22305).
2,3-Dihydroxytoluene <=> 2-Hydroxy-6-keto-2,4-heptadienoate. 2,3-Dihydroxytoluene + Oxygen <=> 2-Hydroxy-6-keto-2,4-heptadienoate (R04089, EC 1.13.11.2). Catalysed by catechol 2,3-dioxygenase: B0909_08935, B0909_09455.
Formate <=> CO2. Formate + NAD+ <=> H+ + CO2 + NADH (R00519, EC 1.17.1.9). Catalysed by formate dehydrogenase major subunit: B0909_13985; formate dehydrogenase iron-sulfur subunit: B0909_13990; formate dehydrogenase subunit delta: B0909_13980; formate dehydrogenase subunit gamma: B0909_13995.
D-Arginine <=> 5-Guanidino-2-oxopentanoate. D-Arginine + 2-Oxo acid <=> 5-Guanidino-2-oxopentanoate + D-Amino acid (R02924, EC 2.6.1.21). Catalysed by D-alanine transaminase: B0909_00380.
Indole <=> L-Tryptophan. L-Serine + Indole <=> L-Tryptophan + H2O (R00674, EC 4.2.1.20). Catalysed by tryptophan synthase alpha chain: B0909_26315; tryptophan synthase beta chain: trpB.
3-Dehydroshikimate <=> Shikimate. Shikimate + NAD+ <=> 3-Dehydroshikimate + NADH + H+ (R06847, EC 1.1.1.24). Catalysed by quinate/shikimate dehydrogenase (NAD+): B0909_14870.
Pyridoxal phosphate <=> Pyridoxamine phosphate. Pyridoxamine phosphate + H2O + Oxygen <=> Pyridoxal phosphate + Ammonia + Hydrogen peroxide (R00277, EC 1.4.3.5). Catalysed by pyridoxamine 5'-phosphate oxidase: pdxH.
Pyridoxamine phosphate <=> Pyridoxamine. ATP + Pyridoxamine <=> ADP + Pyridoxamine phosphate (R02493, EC 2.7.1.35). Catalysed by pyridoxine kinase: pdxY.
D-Gluconic acid <=> D-Glucono-1,5-lactone. D-Glucono-1,5-lactone + H2O <=> D-Gluconic acid (R01519, EC 3.1.1.17). Catalysed by gluconolactonase: B0909_17615.
D-Glucono-1,5-lactone <=> D-Glucose. D-Glucose + Ubiquinone <=> D-Glucono-1,5-lactone + Ubiquinol (R06620, EC 1.1.5.2). Catalysed by quinoprotein glucose dehydrogenase: B0909_17080.
D-Gluconic acid <=> 6-Phospho-D-gluconate. ATP + D-Gluconic acid <=> ADP + 6-Phospho-D-gluconate (R01737, EC 2.7.1.12). Catalysed by gluconokinase: B0909_12525.
2-Dehydro-3-deoxy-D-gluconate <=> (4S)-4,6-Dihydroxy-2,5-dioxohexanoate. 2-Dehydro-3-deoxy-D-gluconate + NAD+ <=> (4S)-4,6-Dihydroxy-2,5-dioxohexanoate + NADH + H+ (R01542, EC 1.1.1.127). Catalysed by 2-dehydro-3-deoxy-D-gluconate 5-dehydrogenase: B0909_18075, kduD (B0909_22890).
O-Phospho-L-serine <=> L-Cysteine. O-Phospho-L-serine + Hydrogen sulfide <=> L-Cysteine + Orthophosphate (R07274, EC 2.5.1.47). Catalysed by cysteine synthase: B0909_07310, cysK.
Thymine <=> Thymidine. Thymidine + Orthophosphate <=> Thymine + 2-Deoxy-D-ribose 1-phosphate (R01570, EC 2.4.2.4). Catalysed by thymidine phosphorylase: deoA (B0909_12820).
Thymidine <=> dTMP. ATP + Thymidine <=> ADP + dTMP (R01567, EC 2.7.1.21). Catalysed by thymidine kinase: B0909_01660.
dTTP <=> dTMP. dTTP + H2O <=> dTMP + Diphosphate (R11323, EC 3.6.1.9, 3.6.1.-). Catalysed by nucleoside triphosphate diphosphatase: B0909_06290; nucleoside triphosphate pyrophosphatase: B0909_10980, B0909_26230.
Thymidine <=> dTMP. dTMP + H2O <=> Thymidine + Orthophosphate (R01569, EC 3.1.3.5, 3.1.3.89). Catalysed by 5'/3'-nucleotidase: surE; 5'-nucleotidase: B0909_08120; 5'-nucleotidase / UDP-sugar diphosphatase: B0909_19710.
7,8-Diaminononanoate <=> 8-Amino-7-(carboxyamino)nonanoate. 7,8-Diaminononanoate + CO2 <=> 8-Amino-7-(carboxyamino)nonanoate (R12933, EC 6.3.3.3). Catalysed by dethiobiotin synthetase: bioD.
3-Hydroxypimeloyl-CoA <=> 3-Oxopimeloyl-CoA. 3-Hydroxypimeloyl-CoA + NAD+ <=> 3-Oxopimeloyl-CoA + NADH + H+ (R05305, EC 1.1.1.35). Catalysed by 3-hydroxyacyl-CoA dehydrogenase / enoyl-CoA hydratase / 3-hydroxybutyryl-CoA epimerase: B0909_11140.
Biotin <=> Biotinyl-5'-AMP. ATP + Biotin <=> Diphosphate + Biotinyl-5'-AMP (R01074, EC 6.3.4.15). Catalysed by BirA family transcriptional regulator, biotin operon repressor / biotin---[acetyl-CoA-carboxylase] ligase: B0909_06985.
Biotinyl-5'-AMP <=> Holo-[carboxylase]. Biotinyl-5'-AMP + Apo-[carboxylase] <=> AMP + Holo-[carboxylase] (R05145, EC 6.3.4.15). Catalysed by BirA family transcriptional regulator, biotin operon repressor / biotin---[acetyl-CoA-carboxylase] ligase: B0909_06985.
(S)-Allantoin <=> (R)(-)-Allantoin (R03925, EC 5.1.99.3). Catalysed by allantoin racemase: B0909_14005, B0909_23185.
(S)-Ureidoglycine <=> (S)-Ureidoglycolate. (S)-Ureidoglycine + H2O <=> (S)-Ureidoglycolate + Ammonia (R05554, EC 3.5.3.26). Catalysed by (S)-ureidoglycine aminohydrolase: B0909_15225.
(S)-Ureidoglycolate <=> Urea. (S)-Ureidoglycolate <=> Glyoxylate + Urea (R00776, EC 4.3.2.3). Catalysed by ureidoglycolate lyase: B0909_01440.
Urea <=> HCO3-. Urea + 2 H2O <=> HCO3- + 2 Ammonia (R13420, EC 3.5.1.5). Catalysed by urease subunit alpha: ureC (B0909_00955); urease subunit beta: B0909_00935; urease subunit gamma: B0909_00925.
HCO3- <=> CO2. HCO3- + H+ <=> CO2 + H2O (R10092, EC 4.2.1.1). Catalysed by carbonic anhydrase: B0909_00490.
Starch <=> alpha-D-Glucose. Starch + H2O <=> D-Glucose + Starch (R01790, EC 3.2.1.3). Catalysed by glucoamylase: B0909_13610.
Starch <=> Dextrin. Starch <=> Dextrin + Maltose (R02112, EC 3.2.1.1). Catalysed by alpha-amylase: B0909_18475.
Maltodextrin <=> Maltose. Maltodextrin + H2O <=> Maltose (R11262, EC 3.2.1.1). Catalysed by alpha-amylase: B0909_18475.
Maltose <=> D-Glucose. Maltose + H2O <=> 2 D-Glucose (R00028, EC 3.2.1.20). Catalysed by alpha-glucosidase: B0909_01595, B0909_10655.
4a-Hydroxytetrahydrobiopterin <=> Dihydrobiopterin. 4a-Hydroxytetrahydrobiopterin <=> Dihydrobiopterin + H2O (R04734, EC 4.2.1.96). Catalysed by 4a-hydroxytetrahydrobiopterin dehydratase: B0909_25405.
Tetrahydrobiopterin <=> 7,8-Dihydrobiopterin. Tetrahydrobiopterin + NADP+ <=> 7,8-Dihydrobiopterin + NADPH + H+ (R11765, EC 1.5.1.3). Catalysed by dihydrofolate reductase: B0909_02830.
L-Ornithine <=> L-Proline. L-Ornithine <=> L-Proline + Ammonia (R00671, EC 4.3.1.12). Catalysed by ornithine cyclodeaminase: B0909_17715, B0909_19190.
Naringenin <=> Naringenin 7-O-beta-D-glucoside. Naringenin 7-O-beta-D-glucoside + H2O <=> Naringenin + beta-D-Glucose (R13081, EC 3.2.1.21). Catalysed by beta-glucosidase: B0909_20330; beta-glucosidase: B0909_15145.
(2R)-3-Sulfolactate <=> 3-Sulfopyruvate. (2R)-3-Sulfolactate + NADP+ <=> 3-Sulfopyruvate + NADPH + H+ (R07137, EC 1.1.1.338). Catalysed by (2R)-3-sulfolactate dehydrogenase (NADP+): B0909_12670.
(S)-4-Hydroxymandelonitrile <=> Dhurrin. Dhurrin + H2O <=> (S)-4-Hydroxymandelonitrile + beta-D-Glucose (R10035, EC 3.2.1.21). Catalysed by beta-glucosidase: B0909_20330; beta-glucosidase: B0909_15145.
Reduced FMN <=> Dimethylbenzimidazole. Reduced FMN + Oxygen <=> Dimethylbenzimidazole + D-Erythrose 4-phosphate + H2O (R09083, EC 1.13.11.79). Catalysed by 5,6-dimethylbenzimidazole synthase: bluB (B0909_04760).
Reduced FMN <=> Prenylated FMNH2. Dimethylallyl phosphate + Reduced FMN <=> Prenylated FMNH2 + Orthophosphate (R11225, EC 2.5.1.129). Catalysed by flavin prenyltransferase: B0909_15915.
Formaldehyde <=> Formate. Formaldehyde + NAD+ + H2O <=> Formate + NADH + H+ (R00604, EC 1.2.1.46). Catalysed by glutathione-independent formaldehyde dehydrogenase: fdhA (B0909_05310).
S-(Hydroxymethyl)glutathione <=> S-Formylglutathione. S-(Hydroxymethyl)glutathione + NAD+ <=> S-Formylglutathione + NADH + H+ (R06983, EC 1.1.1.284). Catalysed by S-(hydroxymethyl)glutathione dehydrogenase / alcohol dehydrogenase: B0909_04670.
S-Formylglutathione <=> Formate. S-Formylglutathione + H2O <=> Formate + Glutathione (R00527, EC 3.1.2.12). Catalysed by S-formylglutathione hydrolase: fghA (B0909_06170).
Methylamine <=> N-Methyl-L-glutamate. Methylamine + L-Glutamate <=> Ammonia + N-Methyl-L-glutamate (R01586, EC 2.1.1.21). Catalysed by methylamine---glutamate N-methyltransferase subunit A: B0909_19460; methylamine---glutamate N-methyltransferase subunit B: B0909_19465; methylamine---glutamate N-methyltransferase subunit C: B0909_19470.
N-Methyl-L-glutamate <=> Formaldehyde. N-Methyl-L-glutamate + Acceptor + H2O <=> L-Glutamate + Formaldehyde + Reduced acceptor (R00609, EC 1.5.99.5). Catalysed by methylglutamate dehydrogenase subunit A: B0909_19445; methylglutamate dehydrogenase subunit B: B0909_19440; methylglutamate dehydrogenase subunit C: B0909_19435; methylglutamate dehydrogenase subunit D: soxG (B0909_19430).
D-Galacturonate <=> D-Galactaro-1,5-lactone. D-Galacturonate + NAD+ <=> D-Galactaro-1,5-lactone + NADH + H+ (R10841, EC 1.1.1.203). Catalysed by uronate dehydrogenase: B0909_21810, B0909_22880.
D-Galactaro-1,5-lactone <=> D-Galactaro-1,4-lactone (R10846, EC 5.4.1.4). Catalysed by D-galactarolactone isomerase: B0909_22905.
D-Galactaro-1,4-lactone <=> 5-Dehydro-4-deoxy-D-glucarate (R10847, EC 5.5.1.27). Catalysed by D-galactarolactone cycloisomerase: B0909_22900.
Molybdoenzyme molybdenum cofactor <=> Guanylyl molybdenum cofactor. Molybdoenzyme molybdenum cofactor + GTP <=> Guanylyl molybdenum cofactor + Diphosphate (R11581, EC 2.7.7.77). Catalysed by molybdenum cofactor guanylyltransferase: mobA (B0909_04540).
Ureidoacrylate <=> Aminoacrylate. Ureidoacrylate + H2O <=> Aminoacrylate + Carbamate (R09980, EC 3.5.1.110). Catalysed by ureidoacrylate peracid hydrolase: rutB.
5-Oxoproline <=> L-Glutamate. ATP + 5-Oxoproline + 2 H2O <=> ADP + Orthophosphate + L-Glutamate (R00251, EC 3.5.2.9). Catalysed by 5-oxoprolinase (ATP-hydrolysing) subunit A: B0909_18495, B0909_19050; 5-oxoprolinase (ATP-hydrolysing) subunit C: B0909_19055.
Propanoate <=> Propanoyl-CoA. ATP + Propanoate + CoA <=> AMP + Diphosphate + Propanoyl-CoA (R00925, EC 6.2.1.1). Catalysed by acetyl-CoA synthetase: acs.
D-Tagatose 6-phosphate <=> D-Fructose 6-phosphate (R11623, EC 5.1.3.40). Catalysed by D-tagatose 6-phosphate 4-epimerase: B0909_22755.
myo-Inositol 4-phosphate <=> myo-Inositol. myo-Inositol 4-phosphate + H2O <=> myo-Inositol + Orthophosphate (R01186, EC 3.1.3.25). Catalysed by myo-inositol-1(or 4)-monophosphatase: B0909_10015, B0909_14650, B0909_16275, B0909_16325, B0909_19820, B0909_23310.
Agmatine <=> N-Carbamoylputrescine. Agmatine + H2O <=> N-Carbamoylputrescine + Ammonia (R01416, EC 3.5.3.12). Catalysed by agmatine deiminase: B0909_19385.
4-Aminobutyraldehyde <=> 4-Aminobutanoate. 4-Aminobutyraldehyde + NADP+ + H2O <=> 4-Aminobutanoate + NADPH + H+ (R01986, EC 1.2.1.3). Catalysed by aldehyde dehydrogenase (NAD+): B0909_13540, B0909_21660.
4-Aminobutyraldehyde <=> 4-Aminobutanoate. 4-Aminobutyraldehyde + NAD+ + H2O <=> 4-Aminobutanoate + NADH + H+ (R02549, EC 1.2.1.3). Catalysed by aldehyde dehydrogenase (NAD+): B0909_13540, B0909_21660.
Putrescine <=> 4-Aminobutyraldehyde. Putrescine + Pyruvate <=> 4-Aminobutyraldehyde + L-Alanine (R08714, EC 2.6.1.113). Catalysed by putrescine---pyruvate transaminase: B0909_08360, B0909_21625.
Carboxyspermidine <=> Spermidine. Carboxyspermidine <=> Spermidine + CO2 (R09081, EC 4.1.1.96). Catalysed by carboxynorspermidine decarboxylase: nspC.
3,4-Dihydroxymandelaldehyde <=> 3,4-Dihydroxyphenylethyleneglycol. 3,4-Dihydroxyphenylethyleneglycol + NAD+ <=> 3,4-Dihydroxymandelaldehyde + NADH + H+ (R04880, EC 1.1.1.1). Catalysed by S-(hydroxymethyl)glutathione dehydrogenase / alcohol dehydrogenase: B0909_04670; alcohol dehydrogenase, propanol-preferring: adhP.
Creatinine <=> Creatine. Creatinine + H2O <=> Creatine (R01884, EC 3.5.2.10). Catalysed by creatinine amidohydrolase: B0909_15025.
N-Methylhydantoin <=> N-Carbamoylsarcosine. ATP + N-Methylhydantoin + 2 H2O <=> ADP + Orthophosphate + N-Carbamoylsarcosine (R03187, EC 3.5.2.14). Catalysed by N-methylhydantoinase A: B0909_24470; N-methylhydantoinase B: B0909_24475.
L-Glutamate 5-semialdehyde <=> L-Glutamate. L-Glutamate 5-semialdehyde + NAD+ + H2O <=> L-Glutamate + NADH + H+ (R00245, EC 1.2.1.88). Catalysed by RHH-type transcriptional regulator, proline utilization regulon repressor / proline dehydrogenase / delta 1-pyrroline-5-carboxylate dehydrogenase: B0909_17020.
3'-Phosphoadenylyl sulfate <=> Adenylyl sulfate. 3'-Phosphoadenylyl sulfate + H2O <=> Adenylyl sulfate + Orthophosphate (R00508, EC 3.1.3.7). Catalysed by 3'(2'), 5'-bisphosphate nucleotidase: cysQ (B0909_00815).
Parapyruvate <=> Pyruvate. Parapyruvate <=> 2 Pyruvate (R00008, EC 4.1.3.17). Catalysed by 4-hydroxy-4-methyl-2-oxoglutarate aldolase: B0909_00130, B0909_18765, B0909_19100, B0909_19155.
Galactitol <=> D-Tagatose. Galactitol + NAD+ <=> D-Tagatose + NADH + H+ (R02928, EC 1.1.1.16). Catalysed by galactitol 2-dehydrogenase / sorbitol dehydrogenase: B0909_15535, B0909_22775.
D-Tagatose <=> D-Tagatose 6-phosphate. ATP + D-Tagatose <=> ADP + D-Tagatose 6-phosphate (R02927, EC 2.7.1.101). Catalysed by tagatose kinase: B0909_22760.
D-Galactose <=> D-Galactono-1,4-lactone. D-Galactose + NAD+ <=> D-Galactono-1,4-lactone + NADH + H+ (R01094, EC 1.1.1.48). Catalysed by D-galactose 1-dehydrogenase: B0909_07805; galactose dehydrogenase: B0909_09955.
D-Galactose <=> D-Galactono-1,4-lactone. D-Galactose + NADP+ <=> D-Galactono-1,4-lactone + NADPH + H+ (R01097, EC 1.1.1.120, 1.1.1.48). Catalysed by D-galactose 1-dehydrogenase: B0909_07805; galactose dehydrogenase: B0909_09955.
Arabinan <=> L-Arabinose. Arabinan + H2O <=> Arabinan + L-Arabinose (R01762, EC 3.2.1.55). Catalysed by alpha-L-arabinofuranosidase: B0909_23065.
Lactose <=> alpha-D-Glucose + D-Galactose. Lactose + H2O <=> alpha-D-Glucose + D-Galactose (R01678, EC 3.2.1.23). Catalysed by beta-galactosidase: B0909_00055.
Raffinose <=> Sucrose. Raffinose + H2O <=> D-Galactose + Sucrose (R01103, EC 3.2.1.22). Catalysed by alpha-galactosidase: B0909_14180, B0909_14205.
Raffinose <=> Melibiose. Raffinose + H2O <=> Melibiose + D-Fructose (R02410, EC 3.2.1.26). Catalysed by beta-fructofuranosidase: B0909_08710.
Melibiose <=> D-Glucose. Melibiose + H2O <=> D-Galactose + D-Glucose (R01101, EC 3.2.1.22). Catalysed by alpha-galactosidase: B0909_14180, B0909_14205.
Stachyose <=> D-Gal alpha 1->6D-Gal alpha 1->6D-Glucose. Stachyose + H2O <=> D-Gal alpha 1->6D-Gal alpha 1->6D-Glucose + D-Fructose (R03635, EC 3.2.1.26). Catalysed by beta-fructofuranosidase: B0909_08710.
D-Gal alpha 1->6D-Gal alpha 1->6D-Glucose <=> D-Galactose. D-Gal alpha 1->6D-Gal alpha 1->6D-Glucose + H2O <=> D-Galactose + Melibiose (R05549, EC 3.2.1.22). Catalysed by alpha-galactosidase: B0909_14180, B0909_14205.
Raffinose <=> Stachyose. Stachyose + H2O <=> Raffinose + D-Galactose (R03634, EC 3.2.1.22). Catalysed by alpha-galactosidase: B0909_14180, B0909_14205.
sn-Glycerol 3-phosphate <=> Glycerone phosphate. sn-Glycerol 3-phosphate + NAD+ <=> Glycerone phosphate + NADH + H+ (R00842, EC 1.1.1.94). Catalysed by glycerol-3-phosphate dehydrogenase (NAD(P)+): B0909_25275.
sn-Glycerol 3-phosphate <=> Glycerone phosphate. sn-Glycerol 3-phosphate + NADP+ <=> Glycerone phosphate + NADPH + H+ (R00844, EC 1.1.1.94). Catalysed by glycerol-3-phosphate dehydrogenase (NAD(P)+): B0909_25275.
sn-Glycerol 3-phosphate <=> Glycerol. ATP + Glycerol <=> ADP + sn-Glycerol 3-phosphate (R00847, EC 2.7.1.30). Catalysed by glycerol kinase: B0909_03505, glpK (B0909_18600), B0909_18810, glpK (B0909_24235).
sn-Glycerol 3-phosphate <=> Glycerone phosphate. sn-Glycerol 3-phosphate + FAD <=> Glycerone phosphate + FADH2 (R00848, EC 1.1.5.3). Catalysed by glycerol-3-phosphate dehydrogenase: B0909_18565, B0909_18675, B0909_18800, B0909_20760, B0909_24230.
sn-Glycerol 3-phosphate <=> 1-Acyl-sn-glycerol 3-phosphate. Acyl phosphate + sn-Glycerol 3-phosphate <=> 1-Acyl-sn-glycerol 3-phosphate + Orthophosphate (R12241, EC 2.3.1.275). Catalysed by acyl phosphate:glycerol-3-phosphate acyltransferase: plsY (B0909_06875).
1,2-Diacyl-sn-glycerol <=> Phosphatidate. ATP + 1,2-Diacyl-sn-glycerol <=> ADP + Phosphatidate (R02240, EC 2.7.1.107). Catalysed by diacylglycerol kinase (ATP): B0909_03565.
N-Acetyl-D-glucosamine 6-phosphate <=> D-Glucosamine 6-phosphate. N-Acetyl-D-glucosamine 6-phosphate + H2O <=> D-Glucosamine 6-phosphate + Acetate (R02059, EC 3.5.1.25). Catalysed by N-acetylglucosamine-6-phosphate deacetylase: B0909_16755, nagA (B0909_25065).
Lactosylceramide <=> Globotriaosylceramide. H2O + Globotriaosylceramide <=> D-Galactose + Lactosylceramide (R05961, EC 3.2.1.22). Catalysed by alpha-galactosidase: B0909_14180, B0909_14205.
Globotriaosylceramide <=> Globoside. H2O + Globoside <=> N-Acetyl-D-galactosamine + Globotriaosylceramide (R05963, EC 3.2.1.52). Catalysed by hexosaminidase: B0909_25005.
GM3 <=> GM2. GM2 + H2O <=> GM3 + N-Acetyl-D-galactosamine (R06004, EC 3.2.1.52). Catalysed by hexosaminidase: B0909_25005.
5-Dehydro-4-deoxy-D-glucuronate <=> (4S)-4,6-Dihydroxy-2,5-dioxohexanoate (R04383, EC 5.3.1.17). Catalysed by 4-deoxy-L-threo-5-hexosulose-uronate ketol-isomerase: B0909_22885.
4-Deoxy-L-threo-hex-4-enopyranuronate <=> 5-Dehydro-4-deoxy-D-glucuronate (R13196, EC 4.2.99.25). Catalysed by unsaturated pyranuronate lyase: B0909_22870.
Ethanolamine <=> Acetaldehyde. Ethanolamine <=> Acetaldehyde + Ammonia (R00749, EC 4.3.1.7). Catalysed by ethanolamine ammonia-lyase large subunit: eutB (B0909_18790), eutB (B0909_24340); ethanolamine ammonia-lyase small subunit: eutC (B0909_18795), eutC (B0909_24345).
CDP-diacylglycerol <=> Phosphatidylglycerophosphate. CDP-diacylglycerol + sn-Glycerol 3-phosphate <=> CMP + Phosphatidylglycerophosphate (R01801, EC 2.7.8.5). Catalysed by CDP-diacylglycerol---glycerol-3-phosphate 3-phosphatidyltransferase: pgsA (B0909_07735).
Cardiolipin <=> Phosphatidylglycerol. 2 Phosphatidylglycerol <=> Cardiolipin + Glycerol (R07390, EC 2.7.8.-). Catalysed by cardiolipin synthase A/B: B0909_00500.
Cardiolipin <=> Phosphatidylglycerol. Phosphatidylglycerol + Phosphatidylethanolamine <=> Cardiolipin + Ethanolamine (R11062, EC 2.7.8.-). Catalysed by cardiolipin synthase C: B0909_04870.
D-Glucose 6-phosphate <=> D-Glucose. ATP + D-Glucose <=> ADP + D-Glucose 6-phosphate (R00299, EC 2.7.1.2). Catalysed by glucokinase: B0909_12575.
D-Glucose 6-phosphate <=> D-Fructose 6-phosphate (R00771, EC 5.3.1.9). Catalysed by glucose-6-phosphate isomerase: B0909_11425.
D-Ornithine <=> 5-Amino-2-oxopentanoic acid. D-Ornithine + 2-Oxo acid <=> 5-Amino-2-oxopentanoic acid + D-Amino acid (R02459, EC 2.6.1.21). Catalysed by D-alanine transaminase: B0909_00380.
Lactosylceramide <=> Glucosylceramide. Lactosylceramide + H2O <=> Glucosylceramide + D-Galactose (R03355, EC 3.2.1.23). Catalysed by beta-galactosidase: B0909_00055.
Lactosylceramide sulfate <=> Gangliotriaosylceramide-II3 sulfate. Gangliotriaosylceramide-II3 sulfate + H2O <=> Lactosylceramide sulfate + N-Acetyl-D-galactosamine (R12963, EC 3.2.1.52). Catalysed by hexosaminidase: B0909_25005.
Glutathione <=> Cys-Gly. Glutathione + H2O <=> Cys-Gly + L-Glutamate (R00494, EC 3.4.19.13). Catalysed by gamma-glutamyltranspeptidase / glutathione hydrolase: B0909_13905.
Cys-Gly <=> Glycine + L-Cysteine. Cys-Gly + H2O <=> L-Cysteine + Glycine (R00899, EC 3.4.11.1, 3.4.11.2). Catalysed by leucyl aminopeptidase: B0909_07820, B0909_12435; aminopeptidase N: B0909_08470.
Glutathione <=> (5-L-Glutamyl)-L-amino acid. Glutathione + L-Amino acid <=> Cys-Gly + (5-L-Glutamyl)-L-amino acid (R01262, EC 2.3.2.2). Catalysed by gamma-glutamyltranspeptidase / glutathione hydrolase: B0909_13905.
Glutathione <=> R-S-Glutathione. RX + Glutathione <=> Halide + R-S-Glutathione (R03522, EC 2.5.1.18). Catalysed by glutathione S-transferase: B0909_03650, B0909_06130, B0909_06430, B0909_07715, B0909_09280, B0909_09285, B0909_12000, B0909_20995.
R-S-Glutathione <=> R-S-Cysteinylglycine. R-S-Glutathione + H2O <=> R-S-Cysteinylglycine + L-Glutamate (R03916, EC 2.3.2.2). Catalysed by gamma-glutamyltranspeptidase / glutathione hydrolase: B0909_13905.
R-S-Cysteinylglycine <=> S-Substituted L-cysteine. R-S-Cysteinylglycine + H2O <=> S-Substituted L-cysteine + Glycine (R04951, EC 3.4.11.1, 3.4.11.2). Catalysed by leucyl aminopeptidase: B0909_07820, B0909_12435; aminopeptidase N: B0909_08470.
Glutathione disulfide <=> Glutathione. 2 Glutathione + NADP+ <=> Glutathione disulfide + NADPH + H+ (R00115, EC 1.8.1.7). Catalysed by glutathione reductase (NADPH): gor (B0909_04950).
Glutathione <=> 5-Oxoproline + Cys-Gly. Glutathione <=> Cys-Gly + 5-Oxoproline (R11861, EC 4.3.2.7). Catalysed by glutathione-specific gamma-glutamylcyclotransferase: B0909_20595.
Glutathione disulfide <=> Glutathione. 2 Glutathione + ROOH <=> Glutathione disulfide + H2O + ROH (R12578, EC 1.11.1.27). Catalysed by glutaredoxin/glutathione-dependent peroxiredoxin: B0909_09580.
L-Fucose <=> L-Fucono-1,5-lactone. L-Fucose + NAD+ <=> L-Fucono-1,5-lactone + NADH + H+ (R08926, EC 1.1.1.122). Catalysed by D-threo-aldose 1-dehydrogenase: B0909_26125.
L-Fucono-1,5-lactone <=> L-Fuconate. L-Fucono-1,5-lactone + H2O <=> L-Fuconate (R10689, EC 3.1.1.120). Catalysed by L-fucono-1,5-lactonase: B0909_26120.
Nitroalkane <=> Nitrite. Ethylnitronate + Oxygen + Reduced FMN <=> Acetaldehyde + Nitrite + FMN + H2O (R00025, EC 1.13.12.16). Catalysed by nitronate monooxygenase: B0909_11370.
Peptide <=> L-Proline. Peptide + H2O <=> L-Proline + Peptide (R00135, EC 3.4.11.5). Catalysed by proline iminopeptidase: pip (B0909_08040), pip (B0909_09020).
(R)-Malate <=> Pyruvate. (R)-Malate + NAD+ <=> Pyruvate + CO2 + NADH + H+ (R00215, EC 1.1.1.83). Catalysed by tartrate dehydrogenase/decarboxylase / D-malate dehydrogenase: B0909_21655.
4-Carboxy-4-hydroxy-2-oxoadipate <=> Oxaloacetate. 4-Carboxy-4-hydroxy-2-oxoadipate <=> Oxaloacetate + Pyruvate (R00350, EC 4.1.3.17). Catalysed by 4-hydroxy-4-methyl-2-oxoglutarate aldolase: B0909_00130, B0909_18765, B0909_19100, B0909_19155.
4-Hydroxy-2-oxoglutarate <=> Glyoxylate. 4-Hydroxy-2-oxoglutarate <=> Pyruvate + Glyoxylate (R00470, EC 4.1.3.42). Catalysed by 2-dehydro-3-deoxyphosphogluconate aldolase / (4S)-4-hydroxy-2-oxoglutarate aldolase: B0909_15095.
L-Asparagine <=> L-Aspartate. L-Asparagine + H2O <=> L-Aspartate + Ammonia (R00485, EC 3.5.1.1). Catalysed by L-asparaginase: B0909_19600; L-asparaginase / beta-aspartyl-peptidase: B0909_21865.
ITP <=> IMP. ITP + H2O <=> IMP + Diphosphate (R00720, EC 3.6.1.66). Catalysed by XTP/dITP diphosphohydrolase: rdgB; nucleoside triphosphate diphosphatase: B0909_06290.
ITP <=> IDP. ATP + IDP <=> ADP + ITP (R00722, EC 2.7.4.6). Catalysed by nucleoside-diphosphate kinase: B0909_07765.
Ethanol <=> Acetaldehyde. Ethanol + NADP+ <=> Acetaldehyde + NADPH + H+ (R00746, EC 1.1.1.2). Catalysed by alcohol dehydrogenase (NADP+): B0909_02960, B0909_05350.
Ethanol <=> Acetaldehyde. Ethanol + NAD+ <=> Acetaldehyde + NADH + H+ (R00754, EC 1.1.1.1). Catalysed by S-(hydroxymethyl)glutathione dehydrogenase / alcohol dehydrogenase: B0909_04670; alcohol dehydrogenase, propanol-preferring: adhP.
Mannitol <=> D-Fructose. Mannitol + NAD+ <=> D-Fructose + NADH + H+ (R00868, EC 1.1.1.67). Catalysed by mannitol 2-dehydrogenase: B0909_15530.
D-Sorbitol <=> D-Fructose. D-Sorbitol + NAD+ <=> D-Fructose + NADH + H+ (R00875, EC 1.1.1.-). Catalysed by galactitol 2-dehydrogenase / sorbitol dehydrogenase: B0909_15535, B0909_22775.
D-Ribose <=> D-Ribose 5-phosphate. ATP + D-Ribose <=> ADP + D-Ribose 5-phosphate (R01051, EC 2.7.1.15). Catalysed by ribokinase: B0909_11650, rbsK (B0909_13550), B0909_20240.
O-Acetyl-L-homoserine <=> L-Homocysteine. O-Acetyl-L-homoserine + Hydrogen sulfide <=> L-Homocysteine + Acetate (R01287, EC 2.5.1.49). Catalysed by O-acetylhomoserine (thiol)-lyase: B0909_07140.
Acyl-[acyl-carrier protein] <=> trans-2,3-Dehydroacyl-[acyl-carrier protein]. Acyl-[acyl-carrier protein] + NADP+ <=> trans-2,3-Dehydroacyl-[acyl-carrier protein] + NADPH + H+ (R01404, EC 1.3.1.10). Catalysed by enoyl-[acyl-carrier protein] reductase I: fabI.
D-Xylonate <=> 2-Dehydro-3-deoxy-D-xylonate. D-Xylonate <=> 2-Dehydro-3-deoxy-D-xylonate + H2O (R02429, EC 4.2.1.82). Catalysed by xylonate dehydratase: B0909_15300, B0909_25720.
D-Xylose <=> D-Xylulose (R01432, EC 5.3.1.5). Catalysed by xylose isomerase: xylA.
Cob(I)alamin <=> Cobamide coenzyme. ATP + Cob(I)alamin <=> Triphosphate + Cobamide coenzyme (R01492, EC 2.5.1.17). Catalysed by cob(I)alamin adenosyltransferase: B0909_20685; cob(I)alamin adenosyltransferase: cobO.
Deoxycytidine <=> dCMP. dCMP + H2O <=> Deoxycytidine + Orthophosphate (R01664, EC 3.1.3.5, 3.1.3.89). Catalysed by 5'/3'-nucleotidase: surE; 5'-nucleotidase: B0909_08120; 5'-nucleotidase / UDP-sugar diphosphatase: B0909_19710.
Pyridoxal <=> Pyridoxamine. Pyridoxamine + H2O + Oxygen <=> Pyridoxal + Ammonia + Hydrogen peroxide (R01710, EC 1.4.3.5). Catalysed by pyridoxamine 5'-phosphate oxidase: pdxH.
Pyridoxal <=> Pyridoxine. Pyridoxine + Oxygen <=> Pyridoxal + Hydrogen peroxide (R01711, EC 1.4.3.5). Catalysed by pyridoxamine 5'-phosphate oxidase: pdxH.
(R)-S-Lactoylglutathione <=> (R)-Lactate. (R)-S-Lactoylglutathione + H2O <=> Glutathione + (R)-Lactate (R01736, EC 3.1.2.6). Catalysed by hydroxyacylglutathione hydrolase: B0909_02085, gloB (B0909_20570).

This pathway is Metabolic pathways - Rhizobium rhizogenes K599.
KEGG pathway aro01100
